One subsystem of Model Exported from COBRA Toolbox (emilpaulitz/PCM), a genome-scale metabolic model of an organism or community that the file does not name: 5 reactions and 4 genes.

reaction | equation | compartment | EC | gene rule | PMID
GTP 7,8-8,9-dihydrolase (diphosphate-forming) | 4 H2O, water + Guanosine triphosphate ⇌ 2 Orthophosphate + Formate + H+, proton + 2,5-Diamino-6-(5-phospho-D-ribosylamino)pyrimidin-4(3H)-one | chloroplast | 3.5.4.25 | ATBay_0_5G62820 | -
5-amino-6-(5-phospho-D-ribitylamino)uracil phosphohydrolase | H2O, water + 5-Amino-6-(5'-phospho-D-ribitylamino)uracil ⇌ Orthophosphate + 2 H+, proton + 5-Amino-6-(1-D-ribitylamino)uracil | chloroplast | 3.1.3.104 | ATBay_0_4G18640 | -
diaminohydroxyphosphoribosylaminopyrimidine deaminase; 3.5.4.26 | H2O, water + H+, proton + 2,5-Diamino-6-(5-phospho-D-ribosylamino)pyrimidin-4(3H)-one → Ammonia + 5-Amino-6-(5'-phosphoribosylamino)uracil | chloroplast | 3.5.4.26 | ATBay_0_4G27870 | -
aminodioxyphosphoribosylaminopyrimidine reductase; 1.1.1.193 | NADPH + H+, proton + 5-Amino-6-(5'-phosphoribosylamino)uracil → NADP+ + 5-Amino-6-(5'-phospho-D-ribitylamino)uracil | chloroplast | 1.1.1.193 | ATBay_0_4G27870 | -
riboflavin synthase; 2.5.1.9 | 2 6,7-Dimethyl-8-(D-ribityl)lumazine → 5-Amino-6-(1-D-ribitylamino)uracil + Riboflavin | chloroplast | 2.5.1.9 | ATBay_0_2G20640 | -

Subsystem: MetaCyc:flavin biosynthesis I (bacteria and plants)